One subsystem of iJL197 (jclachance/iJL208), a genome-scale metabolic model of an organism or community that the file does not name: 5 reactions and 5 genes.

1. 6-phosphogluconolactonase, EC 3.1.1.31
   6-phospho-D-glucono-1,5-lactone + H2O => 6-Phospho-D-gluconate + H+  (cytosol)
   Genes: Mfl031 Closed in the default model.

2. ribose-5-phosphate isomerase, EC 5.3.1.6
   alpha-D-Ribose 5-phosphate <=> D-Ribulose 5-phosphate  (cytosol)
   Genes: Mfl105

3. ribulose 5-phosphate 3-epimerase, EC 5.1.3.1
   D-Ribulose 5-phosphate <=> D-Xylulose 5-phosphate  (cytosol)
   Genes: Mfl223 or Mfl640

4. transketolase, EC 2.2.1.1
   alpha-D-Ribose 5-phosphate + D-Xylulose 5-phosphate => Glyceraldehyde 3-phosphate + Sedoheptulose 7-phosphate  (cytosol)
   Genes: Mfl349 Closed in the default model.

5. transketolase, EC 2.2.1.1
   D-Erythrose 4-phosphate + D-Xylulose 5-phosphate => D-Fructose 6-phosphate + Glyceraldehyde 3-phosphate  (cytosol)
   Genes: Mfl349 Closed in the default model.

Subsystem: Pentose Phosphate Pathway